Degradation of aromatic compounds - Mannheimia pernigra ZY170218
KEGG pathway mann01220
Organism: Mannheimia pernigra ZY170218 (Prokaryotes > Bacteria > other Gammaproteobacteria > Mannheimia)
The steps and any description are KEGG's general ones. This genome's genes are matched to them by orthology.
Only part of this genome's gene assignments is listed here.
Class: Pathway map

## Reactions
Acetaldehyde => Acetyl-CoA. Acetaldehyde + CoA + NAD+ <=> Acetyl-CoA + NADH + H+ (R00228, EC 1.2.1.10). Catalysed by acetaldehyde dehydrogenase / alcohol dehydrogenase: adhE (GM695_05520).
Phenol => 4-Hydroxybenzoate. 4-Hydroxybenzoate <=> Phenol + CO2 (R01238, EC 4.1.1.61). Catalysed by flavin prenyltransferase: GM695_07145.
epsilon-Caprolactone => 6-Hydroxyhexanoic acid. epsilon-Caprolactone + H2O <=> 6-Hydroxyhexanoic acid (R03751, EC 3.1.1.17). Catalysed by gluconolactonase: GM695_02585.
4-Hydroxyphenylacetate => 3,4-Dihydroxyphenylacetate. 4-Hydroxyphenylacetate + Oxygen + NADH + H+ <=> 3,4-Dihydroxyphenylacetate + NAD+ + H2O (R02698, EC 1.14.14.9). Catalysed by flavin reductase (NADH): hpaC (GM695_05125).
1-Hydroxymethylnaphthalene => 1-Naphthaldehyde. 1-Hydroxymethylnaphthalene + NAD+ <=> 1-Naphthaldehyde + NADH + H+ (R06917, EC 1.1.1.1). Catalysed by acetaldehyde dehydrogenase / alcohol dehydrogenase: adhE.
(2-Naphthyl)methanol => 2-Naphthaldehyde. (2-Naphthyl)methanol + NAD+ <=> 2-Naphthaldehyde + NADH + H+ (R06927, EC 1.1.1.1). Catalysed by acetaldehyde dehydrogenase / alcohol dehydrogenase: adhE.
